A KEGG organism pathway
Organism: Bythopirellula goksoeyrii (Prokaryotes > Bacteria > Planctomycetota > Bythopirellula)
The steps and any description are KEGG's general ones. This genome's genes are matched to them by orthology.

Reaction sequence 1:
1. IMP => Xanthosine 5'-phosphate. IMP + NAD+ + H2O <=> Xanthosine 5'-phosphate + NADH + H+ (R01130, EC 1.1.1.205). Catalysed by IMP dehydrogenase: guaB (Pr1d_38020).
2. Xanthosine 5'-phosphate => GMP. ATP + Xanthosine 5'-phosphate + Ammonia <=> AMP + Diphosphate + GMP (R01230, EC 6.3.5.2). Catalysed by GMP synthase (glutamine-hydrolysing): guaA_1 (Pr1d_02540). Alternatively: ATP + Xanthosine 5'-phosphate + L-Glutamine + H2O <=> AMP + Diphosphate + GMP + L-Glutamate (R01231, EC 6.3.5.2). Catalysed by GMP synthase (glutamine-hydrolysing): guaA_1.
3. GMP <=> GDP. ATP + GMP <=> ADP + GDP (R00332, EC 2.7.4.8). Catalysed by guanylate kinase: gmk (Pr1d_20830).
4. GDP <=> GTP. ATP + GDP <=> ADP + GTP (R00330, EC 2.7.4.6). Catalysed by nucleoside-diphosphate kinase: ndk (Pr1d_28470).

Reaction sequence 2:
1. UMP <=> UDP. ATP + UMP <=> ADP + UDP (R00158, EC 2.7.4.22). Catalysed by uridylate kinase: pyrH (Pr1d_16310).
2. UDP <=> UTP. ATP + UDP <=> ADP + UTP (R00156, EC 2.7.4.6). Catalysed by nucleoside-diphosphate kinase: ndk.
3. UTP => CTP. ATP + UTP + Ammonia <=> ADP + Orthophosphate + CTP (R00571, EC 6.3.4.2). Catalysed by CTP synthase: pyrG (Pr1d_17800). Alternatively: ATP + UTP + L-Glutamine + H2O <=> ADP + Orthophosphate + CTP + L-Glutamate (R00573, EC 6.3.4.2). Catalysed by CTP synthase: pyrG.
4. CTP <=> CDP. ATP + CDP <=> ADP + CTP (R00570, EC 2.7.4.6). Catalysed by nucleoside-diphosphate kinase: ndk.

Reaction sequence 3:
1. IMP => N6-(1,2-Dicarboxyethyl)-AMP. GTP + IMP + L-Aspartate <=> GDP + Orthophosphate + N6-(1,2-Dicarboxyethyl)-AMP (R01135, EC 6.3.4.4). Catalysed by adenylosuccinate synthase: purA (Pr1d_15720).
2. N6-(1,2-Dicarboxyethyl)-AMP => AMP. N6-(1,2-Dicarboxyethyl)-AMP <=> Fumarate + AMP (R01083, EC 4.3.2.2). Catalysed by adenylosuccinate lyase: purB (Pr1d_02650).
3. AMP <=> ADP. ATP + AMP <=> 2 ADP (R00127, EC 2.7.4.3). Catalysed by adenylate kinase: adk_1 (Pr1d_07150), adk_2 (Pr1d_09750), adk_3 (Pr1d_53600).
4. ADP <=> ATP. ATP + NDP <=> ADP + Nucleoside triphosphate (R00331, EC 2.7.4.6). Catalysed by nucleoside-diphosphate kinase: ndk.

Reaction sequence 4:
1. ADP => dADP. dADP + Thioredoxin disulfide + H2O <=> Thioredoxin + ADP (R02017, EC 1.17.4.1). Catalysed by ribonucleoside-diphosphate reductase alpha chain: nrdJ_1 (Pr1d_05490).
2. dADP <=> dATP. ATP + dADP <=> ADP + dATP (R01137, EC 2.7.4.6). Catalysed by nucleoside-diphosphate kinase: ndk.
3. New starting compound: GDP => dGDP. dGDP + Thioredoxin disulfide + H2O <=> GDP + Thioredoxin (R02019, EC 1.17.4.1). Catalysed by ribonucleoside-diphosphate reductase alpha chain: nrdJ_1.
4. dGDP <=> dGTP. ATP + dGDP <=> ADP + dGTP (R01857, EC 2.7.4.6). Catalysed by nucleoside-diphosphate kinase: ndk.
5. New starting compound: CDP => dCDP. dCDP + Thioredoxin disulfide + H2O <=> Thioredoxin + CDP (R02024, EC 1.17.4.1). Catalysed by ribonucleoside-diphosphate reductase alpha chain: nrdJ_1.
6. dCDP <=> dCTP. ATP + dCDP <=> ADP + dCTP (R02326, EC 2.7.4.6). Catalysed by nucleoside-diphosphate kinase: ndk.
7. New starting compound: UDP <=> dUDP. dUDP + Thioredoxin disulfide + H2O <=> Thioredoxin + UDP (R02018, EC 1.17.4.1). Catalysed by ribonucleoside-diphosphate reductase alpha chain: nrdJ_1.
8. dUDP <=> dUTP. ATP + dUDP <=> ADP + dUTP (R02331, EC 2.7.4.6). Catalysed by nucleoside-diphosphate kinase: ndk.

Reaction sequence 5 (genes listed for only part of it):
1. UDP <=> dUDP. Reaction R02018 (nrdJ_1), as in step 7 of reaction sequence 4.
2. dUDP <=> dUTP. Reaction R02331 (ndk), as in step 8 of reaction sequence 4.
3. dUTP => dUMP. Reaction R02100. No gene is listed for this step.
4. dUMP => dTMP. dUMP + 5,10-Methylenetetrahydrofolate <=> Dihydrofolate + dTMP (R02101, EC 2.1.1.45). Catalysed by thymidylate synthase: thyA (Pr1d_48620).
5. dTMP => dTDP. ATP + dTMP <=> ADP + dTDP (R02094, EC 2.7.4.9). Catalysed by dTMP kinase: tmk (Pr1d_16180).
6. dTDP <=> dTTP. ATP + dTDP <=> ADP + dTTP (R02093, EC 2.7.4.6). Catalysed by nucleoside-diphosphate kinase: ndk.

Reaction sequence 6 (genes listed for only part of it):
1. AMP => IMP. Reaction R00181. No gene is listed for this step.
2. IMP => Inosine. IMP + H2O <=> Inosine + Orthophosphate (R01126, EC 3.1.3.5). Catalysed by 5'-nucleotidase: yutF (Pr1d_51590); 5'/3'-nucleotidase: surE (Pr1d_02530).
3. From the substrate of step 1: AMP => Adenosine. AMP + H2O <=> Adenosine + Orthophosphate (R00183, EC 3.1.3.5). Catalysed by 5'-nucleotidase: yutF; 5'/3'-nucleotidase: surE.
4. Adenosine => Inosine. Reaction R01560. No gene is listed for this step.
5. Inosine <=> Hypoxanthine. Inosine + Orthophosphate <=> Hypoxanthine + alpha-D-Ribose 1-phosphate (R01863, EC 2.4.2.1). Catalysed by purine-nucleoside phosphorylase: punA_1 (Pr1d_19390), punA_2 (Pr1d_19400); purine/pyrimidine-nucleoside phosphorylase: Pr1d_02280.
6. Hypoxanthine => Xanthine. Hypoxanthine + NAD+ + H2O <=> Xanthine + NADH + H+ (R01768, EC 1.17.1.4). Catalysed by xanthine dehydrogenase YagR molybdenum-binding subunit: xdhA_1 (Pr1d_11820); xanthine dehydrogenase YagS FAD-binding subunit: hcrB (Pr1d_11830); xanthine dehydrogenase small subunit: ndhF (Pr1d_46070); xanthine dehydrogenase large subunit: xdhA_2 (Pr1d_46060); xanthine dehydrogenase YagT iron-sulfur-binding subunit: pucE (Pr1d_11810).
7. Xanthine => Urate. Xanthine + NAD+ + H2O <=> Urate + NADH + H+ (R02103, EC 1.17.1.4). Catalysed by xanthine dehydrogenase YagR molybdenum-binding subunit: xdhA_1; xanthine dehydrogenase YagS FAD-binding subunit: hcrB; xanthine dehydrogenase small subunit: ndhF; xanthine dehydrogenase large subunit: xdhA_2; xanthine dehydrogenase YagT iron-sulfur-binding subunit: pucE.

Reaction sequence 7 (genes listed for only part of it):
1. GMP => Guanosine. GMP + H2O <=> Guanosine + Orthophosphate (R01227, EC 3.1.3.5). Catalysed by 5'-nucleotidase: yutF; 5'/3'-nucleotidase: surE.
2. Guanosine <=> Guanine. Guanosine + Orthophosphate <=> Guanine + alpha-D-Ribose 1-phosphate (R02147, EC 2.4.2.1). Catalysed by purine-nucleoside phosphorylase: punA_1, punA_2; purine/pyrimidine-nucleoside phosphorylase: Pr1d_02280.
3. Guanine => Xanthine. Reaction R01676. No gene is listed for this step.
4. Xanthine => Urate. Reaction R02103 (xdhA_1, hcrB, ndhF, xdhA_2, pucE), as in step 7 of reaction sequence 6.

Further reactions:
- AMP => Adenine. AMP + H2O <=> Adenine + D-Ribose 5-phosphate (R00182, EC 3.2.2.4). Catalysed by AMP nucleosidase: amn (Pr1d_19370).
- Adenine => Hypoxanthine. Adenine + H2O <=> Hypoxanthine + Ammonia (R01244, EC 3.5.4.2). Catalysed by adenine deaminase: adeC (Pr1d_26420).
- Hypoxanthine => IMP. IMP + Diphosphate <=> Hypoxanthine + 5-Phospho-alpha-D-ribose 1-diphosphate (R01132, EC 2.4.2.8). Catalysed by hypoxanthine phosphoribosyltransferase: hpt (Pr1d_26840).
- dGTP => Deoxyguanosine. dGTP + H2O <=> Deoxyguanosine + Triphosphate (R01856, EC 3.1.5.1). Catalysed by dGTPase: dgt (Pr1d_11580).
- dGMP => Deoxyguanosine. dGMP + H2O <=> Deoxyguanosine + Orthophosphate (R01968, EC 3.1.3.5). Catalysed by 5'-nucleotidase: yutF; 5'/3'-nucleotidase: surE.
- Deoxyguanosine <=> Guanine. Deoxyguanosine + Orthophosphate <=> Guanine + 2-Deoxy-D-ribose 1-phosphate (R01969, EC 2.4.2.1). Catalysed by purine-nucleoside phosphorylase: punA_1, punA_2.
- Guanine => GMP. GMP + Diphosphate <=> Guanine + 5-Phospho-alpha-D-ribose 1-diphosphate (R01229, EC 2.4.2.8). Catalysed by hypoxanthine phosphoribosyltransferase: hpt.
- dGMP <=> dGDP. ATP + dGMP <=> ADP + dGDP (R02090, EC 2.7.4.8). Catalysed by guanylate kinase: gmk.
- Cytosine => Uracil. Cytosine + H2O <=> Uracil + Ammonia (R00974, EC 3.5.4.1). Catalysed by cytosine/creatinine deaminase: tadA_2 (Pr1d_26410).
- Uracil => UMP. UMP + Diphosphate <=> Uracil + 5-Phospho-alpha-D-ribose 1-diphosphate (R00966, EC 2.4.2.9). Catalysed by uracil phosphoribosyltransferase: upp (Pr1d_26820).
- UMP => Uridine. UMP + H2O <=> Uridine + Orthophosphate (R00963, EC 3.1.3.5). Catalysed by 5'-nucleotidase: yutF; 5'/3'-nucleotidase: surE.
- Uridine <=> Uracil. Uridine + Orthophosphate <=> Uracil + alpha-D-Ribose 1-phosphate (R01876, EC 2.4.2.2). Catalysed by pyrimidine-nucleoside phosphorylase: pdp (Pr1d_19410); purine/pyrimidine-nucleoside phosphorylase: Pr1d_02280.
- CMP => Cytidine. CMP + H2O <=> Cytidine + Orthophosphate (R00511, EC 3.1.3.5). Catalysed by 5'-nucleotidase: yutF; 5'/3'-nucleotidase: surE.
- CMP <=> CDP. ATP + CMP <=> ADP + CDP (R00512, EC 2.7.4.25). Catalysed by CMP/dCMP kinase: cmk (Pr1d_17950).
- Cytidine => Uridine. Cytidine + H2O <=> Uridine + Ammonia (R01878, EC 3.5.4.5). Catalysed by cytidine deaminase: cdd (Pr1d_26850).
- Cytidine <=> Cytosine. Cytidine + Orthophosphate <=> Cytosine + alpha-D-Ribose 1-phosphate (R02296, EC 2.4.2.2). Catalysed by pyrimidine-nucleoside phosphorylase: pdp; purine/pyrimidine-nucleoside phosphorylase: Pr1d_02280.
- dUMP => dUDP. ATP + dUMP <=> ADP + dUDP (R02098, EC 2.7.4.9). Catalysed by dTMP kinase: tmk.
- dUMP => Deoxyuridine. dUMP + H2O <=> Deoxyuridine + Orthophosphate (R02102, EC 3.1.3.5). Catalysed by 5'-nucleotidase: yutF; 5'/3'-nucleotidase: surE.
- dCMP => Deoxycytidine. dCMP + H2O <=> Deoxycytidine + Orthophosphate (R01664, EC 3.1.3.5). Catalysed by 5'-nucleotidase: yutF; 5'/3'-nucleotidase: surE.
- dCMP <=> dCDP. ATP + dCMP <=> ADP + dCDP (R01665, EC 2.7.4.25). Catalysed by CMP/dCMP kinase: cmk.
- Deoxycytidine => Deoxyuridine. Deoxycytidine + H2O <=> Deoxyuridine + Ammonia (R02485, EC 3.5.4.5). Catalysed by cytidine deaminase: cdd.
- dCTP => dUTP. dCTP + H2O <=> dUTP + Ammonia (R02325, EC 3.5.4.13). Catalysed by dCTP deaminase: dcd (Pr1d_19160).
- dTMP => Thymidine. dTMP + H2O <=> Thymidine + Orthophosphate (R01569, EC 3.1.3.5). Catalysed by 5'-nucleotidase: yutF; 5'/3'-nucleotidase: surE.
- Thymidine <=> Thymine. Thymidine + Orthophosphate <=> Thymine + 2-Deoxy-D-ribose 1-phosphate (R01570, EC 2.4.2.2). Catalysed by pyrimidine-nucleoside phosphorylase: pdp; purine/pyrimidine-nucleoside phosphorylase: Pr1d_02280.
- dTTP => dTMP. dTTP + H2O <=> dTMP + Diphosphate (R11323, EC 3.6.1.-). Catalysed by nucleoside triphosphate pyrophosphatase: yhdE (Pr1d_28990).
- Adenosine <=> Adenine. Adenosine + Orthophosphate <=> Adenine + alpha-D-Ribose 1-phosphate (R01561, EC 2.4.2.1). Catalysed by purine-nucleoside phosphorylase: punA_1, punA_2; purine/pyrimidine-nucleoside phosphorylase: Pr1d_02280.
- Xanthine => Xanthosine 5'-phosphate. Xanthosine 5'-phosphate + Diphosphate <=> Xanthine + 5-Phospho-alpha-D-ribose 1-diphosphate (R02142, EC 2.4.2.8). Catalysed by hypoxanthine phosphoribosyltransferase: hpt.
- Xanthosine 5'-phosphate => Xanthosine. Xanthosine 5'-phosphate + H2O <=> Xanthosine + Orthophosphate (R02719, EC 3.1.3.5). Catalysed by 5'-nucleotidase: yutF; 5'/3'-nucleotidase: surE.
- Xanthosine <=> Xanthine. Xanthosine + Orthophosphate <=> Xanthine + alpha-D-Ribose 1-phosphate (R02297, EC 2.4.2.1). Catalysed by purine-nucleoside phosphorylase: punA_1, punA_2; purine/pyrimidine-nucleoside phosphorylase: Pr1d_02280.
- UTP => UMP. UTP + H2O <=> UMP + Diphosphate (R00662, EC 3.6.1.-). Catalysed by nucleoside triphosphate pyrophosphatase: yhdE.
- CTP => CMP. CTP + H2O <=> CMP + Diphosphate (R00515, EC 3.6.1.-). Catalysed by nucleoside triphosphate pyrophosphatase: yhdE.
- XTP => Xanthosine 5'-phosphate. XTP + H2O <=> Xanthosine 5'-phosphate + Diphosphate (R02720, EC 3.6.1.66). Catalysed by XTP/dITP diphosphohydrolase: Pr1d_17560.
- dIDP <=> dITP. ATP + dIDP <=> ADP + dITP (R03530, EC 2.7.4.6). Catalysed by nucleoside-diphosphate kinase: ndk.
- dITP => 2'-Deoxyinosine 5'-phosphate. dITP + H2O <=> 2'-Deoxyinosine 5'-phosphate + Diphosphate (R03531, EC 3.6.1.66). Catalysed by XTP/dITP diphosphohydrolase: Pr1d_17560.
- 2'-Deoxyinosine 5'-phosphate => Deoxyinosine. 2'-Deoxyinosine 5'-phosphate + H2O <=> Deoxyinosine + Orthophosphate (R12958, EC 3.1.3.5). Catalysed by 5'-nucleotidase: yutF; 5'/3'-nucleotidase: surE.
- Deoxyinosine <=> Hypoxanthine. Deoxyinosine + Orthophosphate <=> Hypoxanthine + 2-Deoxy-D-ribose 1-phosphate (R02748, EC 2.4.2.1). Catalysed by purine-nucleoside phosphorylase: punA_1, punA_2.
- IDP <=> ITP. ATP + IDP <=> ADP + ITP (R00722, EC 2.7.4.6). Catalysed by nucleoside-diphosphate kinase: ndk.
- dAMP <=> dADP. ATP + dAMP <=> ADP + dADP (R01547, EC 2.7.4.3). Catalysed by adenylate kinase: adk_1, adk_2, adk_3.
- dAMP => Deoxyadenosine. dAMP + H2O <=> Deoxyadenosine + Orthophosphate (R02088, EC 3.1.3.5). Catalysed by 5'-nucleotidase: yutF; 5'/3'-nucleotidase: surE.
- Deoxyadenosine <=> Adenine. Deoxyadenosine + Orthophosphate <=> Adenine + 2-Deoxy-D-ribose 1-phosphate (R02557, EC 2.4.2.1). Catalysed by purine-nucleoside phosphorylase: punA_1, punA_2.

The pathway described above: Nucleotide metabolism - Bythopirellula goksoeyrii
KEGG pathway bgok01232
Class: Pathway map

Modules complete in this genome:
- Adenine ribonucleotide biosynthesis, IMP => ADP,ATP (M00049)
- Guanine ribonucleotide biosynthesis, IMP => GDP,GTP (M00050)
- Pyrimidine ribonucleotide biosynthesis, UMP => UDP/UTP,CDP/CTP (M00052)
